Fatty acid metabolism in an organism or community that the file does not name
Subsystem of iMK_draft06 (jdtibochab/sensitivityAnalysis), a genome-scale metabolic model of an organism or community that the file does not name. It holds 12 reactions and 22 genes.
The model file names no subsystems; reactions are grouped by the subsystem or pathway that their identifiers have in BiGG, VMH, KEGG or MetaCyc, so a group may be only a fragment of its pathway.

1. Octanoyl-CoA:oxygen 2-oxidoreductase, EC 1.3.3.6, 1.3.8.7, 1.3.8.8
   FAD + Octanoyl-CoA (n-C8:0CoA) => FADH2 + Trans-Oct-2-enoyl-CoA  (peroxisome/glyoxysome)
   Genes: CylT004946-RA or CylT005381-RA or CylT007523-RA or CylT007659-RA or CylT013138-RA or CylT013192-RA

2. (S)-Hydroxyoctanoyl-CoA hydro-lyase, EC 4.2.1.17, 4.2.1.74
   H2O + Trans-Oct-2-enoyl-CoA <=> (S)-3-Hydroxyoctanoyl-CoA  (peroxisome/glyoxysome)
   Genes: CylT007175-RA or CylT010979-RA or CylT013616-RA or CylT013788-RA or CylT019833-RA or CylT030153-RA

3. (S)-hydroxyoctanoyl-CoA:NAD oxidoreductase, EC 1.1.1.211, 1.1.1.35
   NAD+ + (S)-3-Hydroxyoctanoyl-CoA <=> H+ + NADH + 3-Oxooctanoyl-CoA  (peroxisome/glyoxysome)
   Genes: CylT001314-RA

4. Hexanoyl-CoA:acetyl-CoA C-acyltransferase, EC 2.3.1.9
   CoA + 3-Oxooctanoyl-CoA <=> Acetyl-CoA + Hexanoyl-CoA (n-C6:0CoA)  (peroxisome/glyoxysome)
   Genes: CylT004896-RA or CylT007141-RA or CylT007153-RA or CylT007182-RA or CylT007773-RA or CylT007838-RA or CylT011350-RA or CylT013375-RA or CylT013488-RA

5. Acetyl-CoA:acetyl-CoA C-acetyltransferase, EC 2.3.1.9
   2 Acetyl-CoA <=> CoA + Acetoacetyl-CoA  (peroxisome/glyoxysome)
   Genes: CylT004896-RA or CylT007141-RA or CylT007153-RA or CylT007182-RA or CylT007773-RA or CylT007838-RA or CylT011350-RA or CylT013375-RA or CylT013488-RA

6. (S)-3-Hydroxybutanoyl-CoA:NAD oxidoreductase, EC 1.1.1.35
   H+ + NADH + Acetoacetyl-CoA <=> NAD+ + (S)-3-Hydroxybutanoyl-CoA  (peroxisome/glyoxysome)
   Genes: CylT001314-RA

7. (S)-3-Hydroxybutanoyl-CoA hydro-lyase, EC 4.2.1.150, 4.2.1.17, 4.2.1.55
   (S)-3-Hydroxybutanoyl-CoA <=> H2O + Crotonoyl-CoA  (peroxisome/glyoxysome)
   Genes: CylT007175-RA or CylT010979-RA or CylT013616-RA or CylT013788-RA or CylT019833-RA or CylT030153-RA

8. Butanoyl-CoA:acetyl-CoA C-butanoyltransferase, EC 2.3.1.16, 2.3.1.9
   CoA + 3-Oxohexanoyl-CoA <=> Acetyl-CoA + Butanoyl-CoA  (peroxisome/glyoxysome)
   Genes: CylT004896-RA or CylT007141-RA or CylT007153-RA or CylT007182-RA or CylT007773-RA or CylT007838-RA or CylT011350-RA or CylT013375-RA or CylT013488-RA

9. Butanoyl-CoA:oxygen 2-oxidoreductase, EC 1.3.3.6, 1.3.8.1, 1.3.8.7
   FAD + Butanoyl-CoA => FADH2 + Crotonoyl-CoA  (peroxisome/glyoxysome)
   Genes: CylT004946-RA or CylT005381-RA or CylT007523-RA or CylT007659-RA or CylT013138-RA or CylT013192-RA

10. Hexanoyl-CoA:(acceptor) 2,3-oxidoreductase, EC 1.3.99.3
   FAD + Hexanoyl-CoA (n-C6:0CoA) => FADH2 + Trans-Hex-2-enoyl-CoA  (peroxisome/glyoxysome)
   Genes: CylT004946-RA or CylT005381-RA or CylT007523-RA or CylT007659-RA or CylT013138-RA or CylT013192-RA

11. (S)-Hydroxyhexanoyl-CoA hydro-lyase, EC 4.2.1.17, 4.2.1.74
   H2O + Trans-Hex-2-enoyl-CoA <=> (S)-3-Hydroxyhexanoyl-CoA  (peroxisome/glyoxysome)
   Genes: CylT007175-RA or CylT010979-RA or CylT013616-RA or CylT013788-RA or CylT019833-RA or CylT030153-RA

12. (S)-hydroxyhexanoyl-CoA:NAD oxidoreductase, EC 1.1.1.211, 1.1.1.35
   NAD+ + (S)-3-Hydroxyhexanoyl-CoA <=> H+ + NADH + 3-Oxohexanoyl-CoA  (peroxisome/glyoxysome)
   Genes: CylT001314-RA